One subsystem of SRR9220790.asm1 (Gibbons-Lab/2021_microbiome_course_data), a genome-scale metabolic model of an organism or community that the file does not name: 3 reactions and 5 genes.
The model file names no subsystems; reactions are grouped by the subsystem or pathway that their identifiers have in BiGG, VMH, KEGG or MetaCyc, so a group may be only a fragment of its pathway.

reaction | equation | compartment | EC | gene rule | PMID
Cellulose synthase  UDP forming | H2O [cytosol] + 4 UDPglucose [cytosol] => Cellulose (n=4 repeating units) [periplasm] + 4 H+ [cytosol] + 4 UDP [cytosol] | several | - | k141_267_10 and k141_267_12 and k141_267_13 | -
Endo 1 4 D glucanase cellolose | Cellulose (n=4 repeating units) + H2O => 2 Cellobiose | periplasm | - | k141_267_11 | -
Beta glucosidase  periplasmic | Cellobiose + H2O => 2 D-Glucose | periplasm | - | k141_49_17 | -

Genes: k141_49_17, k141_267_11, k141_267_10, k141_267_12, k141_267_13

Subsystem: Cell Envelope Biosynthesis, Cellulose Metabolism